Carbon metabolism - Chryseobacterium taihuense
KEGG pathway ctai01200
Organism: Chryseobacterium taihuense (Prokaryotes > Bacteria > Bacteroidota > Chryseobacterium)
Genes are placed on KEGG's reference pathway by orthology. The organism may not use every step.
Only part of this genome's gene assignments is listed here.
Class: Pathway map

Carbon metabolism is the most basic aspect of life. This map presents an overall view of central carbon metabolism, where the number of carbons is shown for each compound denoted by a circle, excluding a cofactor (CoA, CoM, THF, or THMPT) that is replaced by an asterisk. The map contains carbon utilization pathways of glycolysis (map00010), pentose phosphate pathway (map00030), and citrate cycle (map00020), and six known carbon fixation pathways (map00710 and map00720) as well as some pathways of methane metabolism (map00680). The six carbon fixation pathways are: (1) reductive pentose phosphate cycle (Calvin cycle) in plants and cyanobacteria that perform oxygenic photosynthesis, (2) reductive citrate cycle in photosynthetic green sulfur bacteria and some chemolithoautotrophs, (3) 3-hydroxypropionate bi-cycle in photosynthetic green nonsulfur bacteria, two variants of 4-hydroxybutyrate pathways in Crenarchaeota called (4) hydroxypropionate-hydroxybutyrate cycle and (5) dicarboxylate-hydroxybutyrate cycle, and (6) reductive acetyl-CoA pathway in methanogenic bacteria.

Glycolysis (Embden-Meyerhof pathway), glucose => pyruvate (module M00001, complete in this genome)
1) alpha-D-Glucose => alpha-D-Glucose 6-phosphate. ATP + alpha-D-Glucose <=> ADP + alpha-D-Glucose 6-phosphate (R01786, EC 2.7.1.2). Catalysed by glucokinase: glk (NCTC12078_03479); glucokinase: glcK (NCTC12078_02077).
2) alpha-D-Glucose 6-phosphate <=> D-Fructose 6-phosphate (R13199, EC 5.3.1.9). Catalysed by glucose-6-phosphate isomerase: pgi (NCTC12078_02581).
3) D-Fructose 6-phosphate => D-Fructose 1,6-bisphosphate. ATP + D-Fructose 6-phosphate <=> ADP + D-Fructose 1,6-bisphosphate (R00756, EC 2.7.1.11). Catalysed by 6-phosphofructokinase 1: pfkA (NCTC12078_02688).
4) D-Fructose 1,6-bisphosphate <=> Glycerone phosphate + D-Glyceraldehyde 3-phosphate (R01068, EC 4.1.2.13). Catalysed by fructose-bisphosphate aldolase, class II: fba (NCTC12078_02325).
5) Glycerone phosphate <=> D-Glyceraldehyde 3-phosphate. D-Glyceraldehyde 3-phosphate <=> Glycerone phosphate (R01015, EC 5.3.1.1). Catalysed by triosephosphate isomerase (TIM): tpiA (NCTC12078_01208).
6) D-Glyceraldehyde 3-phosphate <=> 3-Phospho-D-glyceroyl phosphate. D-Glyceraldehyde 3-phosphate + Orthophosphate + NAD+ <=> 3-Phospho-D-glyceroyl phosphate + NADH + H+ (R01061, EC 1.2.1.12). Catalysed by glyceraldehyde 3-phosphate dehydrogenase (phosphorylating): gapA (NCTC12078_02687).
7) 3-Phospho-D-glyceroyl phosphate <=> 3-Phospho-D-glycerate. ATP + 3-Phospho-D-glycerate <=> ADP + 3-Phospho-D-glyceroyl phosphate (R01512, EC 2.7.2.3). Catalysed by phosphoglycerate kinase: pgk (NCTC12078_02196).
8) 3-Phospho-D-glycerate <=> 2-Phospho-D-glycerate. 2-Phospho-D-glycerate <=> 3-Phospho-D-glycerate (R01518, EC 5.4.2.12). Catalysed by 2,3-bisphosphoglycerate-independent phosphoglycerate mutase: gpmI (NCTC12078_00372).
9) 2-Phospho-D-glycerate <=> Phosphoenolpyruvate. 2-Phospho-D-glycerate <=> Phosphoenolpyruvate + H2O (R00658, EC 4.2.1.11). Catalysed by enolase 1/2/3: eno (NCTC12078_01759).
10) Phosphoenolpyruvate => Pyruvate. ATP + Pyruvate <=> ADP + Phosphoenolpyruvate (R00200, EC 2.7.1.40). Catalysed by pyruvate kinase: pyk (NCTC12078_02865).

Citrate cycle (TCA cycle, Krebs cycle) (module M00009, complete in this genome)
1) Acetyl-CoA + Oxaloacetate <=> Citrate. Citrate + CoA <=> Acetyl-CoA + H2O + Oxaloacetate (R00351, EC 2.3.3.1). Catalysed by citrate synthase: gltA2 (NCTC12078_01758).
2) Citrate => Isocitrate. Citrate <=> cis-Aconitate + H2O (R01325, EC 4.2.1.3). Catalysed by aconitate hydratase: acn (NCTC12078_01988); aconitate hydratase 2 / 2-methylisocitrate dehydratase: acnB (NCTC12078_01987). Then: Isocitrate <=> cis-Aconitate + H2O (R01900, EC 4.2.1.3). Catalysed by aconitate hydratase: acn; aconitate hydratase 2 / 2-methylisocitrate dehydratase: acnB. Alternatively: Citrate <=> Isocitrate (R01324, EC 4.2.1.3). Catalysed by aconitate hydratase: acn; aconitate hydratase 2 / 2-methylisocitrate dehydratase: acnB.
3) Isocitrate => 2-Oxoglutarate. Isocitrate + NADP+ <=> Oxalosuccinate + NADPH + H+ (R01899, EC 1.1.1.42). Catalysed by isocitrate dehydrogenase: icd_1 (NCTC12078_00074), icd_2 (NCTC12078_02634). Then: Oxalosuccinate <=> 2-Oxoglutarate + CO2 (R00268, EC 1.1.1.42). Catalysed by isocitrate dehydrogenase: icd_1, icd_2. Alternatively: Isocitrate + NADP+ <=> 2-Oxoglutarate + CO2 + NADPH + H+ (R00267, EC 1.1.1.42). Catalysed by isocitrate dehydrogenase: icd_1, icd_2.
4) 2-Oxoglutarate + Enzyme N6-(lipoyl)lysine => [Dihydrolipoyllysine-residue succinyltransferase] S-succinyldihydrolipoyllysine. 2-Oxoglutarate + Thiamin diphosphate <=> 3-Carboxy-1-hydroxypropyl-ThPP + CO2 (R00621, EC 1.2.4.2). Catalysed by 2-oxoglutarate dehydrogenase E1 component: sucA (NCTC12078_00956). Then: 3-Carboxy-1-hydroxypropyl-ThPP + Enzyme N6-(lipoyl)lysine <=> [Dihydrolipoyllysine-residue succinyltransferase] S-succinyldihydrolipoyllysine + Thiamin diphosphate (R03316, EC 1.2.4.2). Catalysed by 2-oxoglutarate dehydrogenase E1 component: sucA. Alternatively: 2-Oxoglutarate + Enzyme N6-(lipoyl)lysine <=> [Dihydrolipoyllysine-residue succinyltransferase] S-succinyldihydrolipoyllysine + CO2 (R01700, EC 1.2.4.2). Catalysed by 2-oxoglutarate dehydrogenase E1 component: sucA.
5) [Dihydrolipoyllysine-residue succinyltransferase] S-succinyldihydrolipoyllysine => Succinyl-CoA + Enzyme N6-(dihydrolipoyl)lysine. Succinyl-CoA + Enzyme N6-(dihydrolipoyl)lysine <=> CoA + [Dihydrolipoyllysine-residue succinyltransferase] S-succinyldihydrolipoyllysine (R02570, EC 2.3.1.61). Catalysed by 2-oxoglutarate dehydrogenase E2 component (dihydrolipoamide succinyltransferase): sucB (NCTC12078_00955), pdhC_2 (NCTC12078_01099).
6) Enzyme N6-(dihydrolipoyl)lysine => Enzyme N6-(lipoyl)lysine. Enzyme N6-(dihydrolipoyl)lysine + NAD+ <=> Enzyme N6-(lipoyl)lysine + NADH + H+ (R07618, EC 1.8.1.4). Catalysed by dihydrolipoyl dehydrogenase: NCTC12078_00224, pdhD (NCTC12078_00244), NCTC12078_02998.
7) Succinyl-CoA <=> Succinate. ATP + Succinate + CoA <=> ADP + Orthophosphate + Succinyl-CoA (R00405, EC 6.2.1.5). Catalysed by succinyl-CoA synthetase alpha subunit: sucD (NCTC12078_01290); succinyl-CoA synthetase beta subunit: sucC (NCTC12078_01519).
8) Succinate <=> Fumarate. Quinone + Succinate <=> Hydroquinone + Fumarate (R02164, EC 1.3.5.1). Catalysed by succinate dehydrogenase flavoprotein subunit: frdA (NCTC12078_02845); succinate dehydrogenase iron-sulfur subunit: frdB_1 (NCTC12078_00286), frdB_2 (NCTC12078_02846); succinate dehydrogenase cytochrome b subunit: NCTC12078_02844.
9) Fumarate <=> (S)-Malate. (S)-Malate <=> Fumarate + H2O (R01082, EC 4.2.1.2). Catalysed by fumarate hydratase, class I: fumA (NCTC12078_02140); fumarate hydratase, class II: fumC (NCTC12078_02139).
10) (S)-Malate <=> Oxaloacetate. (S)-Malate + NAD+ <=> Oxaloacetate + NADH + H+ (R00342, EC 1.1.1.37). Catalysed by malate dehydrogenase: mdh (NCTC12078_00059).

Pentose phosphate pathway, non-oxidative phase, fructose-6P => ribose-5P (module M00007, complete in this genome)
1) D-Fructose 6-phosphate + D-Glyceraldehyde 3-phosphate <=> D-Erythrose 4-phosphate + D-Xylulose 5-phosphate (R01067, EC 2.2.1.1). Catalysed by transketolase: dxs (NCTC12078_03323), tktB (NCTC12078_03324).
2) D-Erythrose 4-phosphate + D-Fructose 6-phosphate <=> Sedoheptulose 7-phosphate + D-Glyceraldehyde 3-phosphate. Sedoheptulose 7-phosphate + D-Glyceraldehyde 3-phosphate <=> D-Erythrose 4-phosphate + D-Fructose 6-phosphate (R08575, EC 2.2.1.2). Catalysed by transaldolase: tal (NCTC12078_00381).
3) Sedoheptulose 7-phosphate + D-Glyceraldehyde 3-phosphate <=> D-Ribose 5-phosphate + D-Xylulose 5-phosphate (R01641, EC 2.2.1.1). Catalysed by transketolase: dxs, tktB.
4) D-Xylulose 5-phosphate <=> D-Ribulose 5-phosphate. D-Ribulose 5-phosphate <=> D-Xylulose 5-phosphate (R01529, EC 5.1.3.1). Catalysed by ribulose-phosphate 3-epimerase: rpe (NCTC12078_00353).
5) D-Ribulose 5-phosphate <=> D-Ribose 5-phosphate. D-Ribose 5-phosphate <=> D-Ribulose 5-phosphate (R01056, EC 5.3.1.6). Catalysed by ribose 5-phosphate isomerase B: rpiB (NCTC12078_02194).

Glycine cleavage system (module M00621, complete in this genome)
1) Glycine + Lipoylprotein <=> [Protein]-S8-aminomethyldihydrolipoyllysine + CO2 (R03425, EC 1.4.4.2). Catalysed by glycine cleavage system P protein (glycine dehydrogenase): gcvP (NCTC12078_00208).
2) [Protein]-S8-aminomethyldihydrolipoyllysine + Tetrahydrofolate <=> Dihydrolipoylprotein + 5,10-Methylenetetrahydrofolate + Ammonia (R04125, EC 2.1.2.10). Catalysed by glycine cleavage system T protein (aminomethyltransferase): gcvT (NCTC12078_01153).
3) Dihydrolipoylprotein => Lipoylprotein. Dihydrolipoylprotein + NAD+ <=> Lipoylprotein + NADH + H+ (R03815, EC 1.8.1.4). Catalysed by dihydrolipoyl dehydrogenase: NCTC12078_00224, pdhD, NCTC12078_02998.
4) From the substrate of step 2: Glycine + Tetrahydrofolate => Ammonia + 5,10-Methylenetetrahydrofolate. Glycine + Tetrahydrofolate + NAD+ <=> 5,10-Methylenetetrahydrofolate + Ammonia + CO2 + NADH + H+ (R01221, EC 1.4.1.27). Catalysed by glycine cleavage system P protein (glycine dehydrogenase): gcvP; dihydrolipoyl dehydrogenase: NCTC12078_00224, pdhD, NCTC12078_02998; glycine cleavage system T protein (aminomethyltransferase): gcvT; glycine cleavage system H protein: gcvH_1 (NCTC12078_02220), gcvH_2 (NCTC12078_03216).

Reductive pentose phosphate cycle (Calvin cycle) (module M00165, partly present)
1) CO2 + D-Ribulose 1,5-bisphosphate => 3-Phospho-D-glycerate. Reaction R00024.
2) 3-Phospho-D-glycerate <=> 3-Phospho-D-glyceroyl phosphate. Reaction R01512 (pgk), as in step 7 of module M00001.
3) 3-Phospho-D-glyceroyl phosphate <=> D-Glyceraldehyde 3-phosphate. Reaction R01061 (gapA), as in step 6 of module M00001.
4) D-Glyceraldehyde 3-phosphate <=> Glycerone phosphate. Reaction R01015 (tpiA), as in step 5 of module M00001.
5) D-Glyceraldehyde 3-phosphate + Glycerone phosphate <=> D-Fructose 1,6-bisphosphate. Reaction R01068 (fba), as in step 4 of module M00001.
6) D-Fructose 1,6-bisphosphate => D-Fructose 6-phosphate. D-Fructose 1,6-bisphosphate + H2O <=> D-Fructose 6-phosphate + Orthophosphate (R00762, EC 3.1.3.11). Catalysed by fructose-1,6-bisphosphatase I: fbp (NCTC12078_03453).
7) D-Fructose 6-phosphate + D-Glyceraldehyde 3-phosphate <=> D-Erythrose 4-phosphate + D-Xylulose 5-phosphate. Reaction R01067 (dxs, tktB), as in step 1 of module M00007.
8) D-Erythrose 4-phosphate + Glycerone phosphate => Sedoheptulose 1,7-bisphosphate. Sedoheptulose 1,7-bisphosphate <=> Glycerone phosphate + D-Erythrose 4-phosphate (R01829, EC 4.1.2.13). Catalysed by fructose-bisphosphate aldolase, class II: fba.
9) From the product of step 7: D-Erythrose 4-phosphate + D-Fructose 6-phosphate <=> Sedoheptulose 7-phosphate + D-Glyceraldehyde 3-phosphate. Reaction R08575 (tal), as in step 2 of module M00007.
10) From the product of step 8: Sedoheptulose 1,7-bisphosphate => Sedoheptulose 7-phosphate. Reaction R01845.
11) Sedoheptulose 7-phosphate + D-Glyceraldehyde 3-phosphate <=> D-Ribose 5-phosphate + D-Xylulose 5-phosphate. Reaction R01641 (dxs, tktB), as in step 3 of module M00007.
12) D-Ribose 5-phosphate <=> D-Ribulose 5-phosphate. Reaction R01056 (rpiB), as in step 5 of module M00007.
13) From the product of step 11: D-Xylulose 5-phosphate <=> D-Ribulose 5-phosphate. Reaction R01529 (rpe), as in step 4 of module M00007.
14) D-Ribulose 5-phosphate => D-Ribulose 1,5-bisphosphate. Reaction R01523.

Serine biosynthesis, glycerate-3P => serine (module M00020, partly present)
1) 3-Phospho-D-glycerate => 3-Phosphonooxypyruvate. 3-Phospho-D-glycerate + NAD+ <=> 3-Phosphonooxypyruvate + NADH + H+ (R01513, EC 1.1.1.95). Catalysed by D-3-phosphoglycerate dehydrogenase / 2-oxoglutarate reductase: serA_1 (NCTC12078_00624), serA_2 (NCTC12078_01149), vanH (NCTC12078_01908).
2) 3-Phosphonooxypyruvate => O-Phospho-L-serine. O-Phospho-L-serine + 2-Oxoglutarate <=> 3-Phosphonooxypyruvate + L-Glutamate (R04173, EC 2.6.1.52). Catalysed by phosphoserine aminotransferase: serC (NCTC12078_00623).
3) O-Phospho-L-serine => L-Serine. Reaction R00582.

C4-dicarboxylic acid cycle, phosphoenolpyruvate carboxykinase type (module M00170, partly present)
1) Phosphoenolpyruvate => Oxaloacetate. Orthophosphate + Oxaloacetate <=> H2O + Phosphoenolpyruvate + CO2 (R00345, EC 4.1.1.31). Catalysed by phosphoenolpyruvate carboxylase: ppc (NCTC12078_00551).
2) Oxaloacetate <=> L-Aspartate. Reaction R00355.
3) L-Aspartate <=> Oxaloacetate. Reaction R00355.
4) Oxaloacetate => Phosphoenolpyruvate. ATP + Oxaloacetate <=> ADP + Phosphoenolpyruvate + CO2 (R00341, EC 4.1.1.49). Catalysed by phosphoenolpyruvate carboxykinase (ATP): pckA (NCTC12078_01858).

Propanoyl-CoA metabolism, propanoyl-CoA => succinyl-CoA (module M00741, partly present)
1) Propanoyl-CoA => (S)-Methylmalonyl-CoA. Reaction R01859.
2) (S)-Methylmalonyl-CoA => (R)-Methylmalonyl-CoA. (R)-Methylmalonyl-CoA <=> (S)-Methylmalonyl-CoA (R02765, EC 5.1.99.1). Catalysed by methylmalonyl-CoA/ethylmalonyl-CoA epimerase: NCTC12078_00147.
3) (R)-Methylmalonyl-CoA <=> Succinyl-CoA (R00833, EC 5.4.99.2). Catalysed by methylmalonyl-CoA mutase: scpA_1 (NCTC12078_00812), mutB (NCTC12078_02559).

Further reactions
Acetyl-CoA => Malonyl-CoA. ATP + Acetyl-CoA + HCO3- <=> ADP + Orthophosphate + Malonyl-CoA (R00742, EC 6.4.1.2). Catalysed by acetyl-CoA carboxylase, biotin carboxylase subunit: accC (NCTC12078_02780); acetyl-CoA carboxylase carboxyl transferase subunit alpha: accA (NCTC12078_02767); acetyl-CoA carboxylase carboxyl transferase subunit beta: accD (NCTC12078_02326); acetyl-CoA carboxylase biotin carboxyl carrier protein: accB (NCTC12078_02781).
Crotonoyl-CoA <=> (S)-3-Hydroxybutanoyl-CoA. (S)-3-Hydroxybutanoyl-CoA <=> Crotonoyl-CoA + H2O (R03026, EC 4.2.1.150). Catalysed by short-chain-enoyl-CoA hydratase: echA8_1 (NCTC12078_01915).
(S)-3-Hydroxybutanoyl-CoA <=> Acetoacetyl-CoA. (S)-3-Hydroxybutanoyl-CoA + NAD+ <=> Acetoacetyl-CoA + NADH + H+ (R01975, EC 1.1.1.35). Catalysed by 3-hydroxyacyl-CoA dehydrogenase: NCTC12078_00519.
Acetoacetyl-CoA <=> Acetyl-CoA. 2 Acetyl-CoA <=> CoA + Acetoacetyl-CoA (R00238, EC 2.3.1.9). Catalysed by acetyl-CoA C-acetyltransferase: thlA (NCTC12078_00795).
(2S)-Ethylmalonyl-CoA <=> (2R)-Ethylmalonyl-CoA (R09979, EC 5.1.99.1). Catalysed by methylmalonyl-CoA/ethylmalonyl-CoA epimerase: NCTC12078_00147.
Hydrogen peroxide => Oxygen. 2 Hydrogen peroxide <=> Oxygen + 2 H2O (R00009, EC 1.11.1.6). Catalysed by catalase: katE (NCTC12078_00750), katA (NCTC12078_01916).
Glycine => L-Serine. 5,10-Methylenetetrahydrofolate + Glycine + H2O <=> Tetrahydrofolate + L-Serine (R00945, EC 2.1.2.1). Catalysed by glycine hydroxymethyltransferase: glyA (NCTC12078_03434).
Coenzyme M 7-mercaptoheptanoylthreonine-phosphate heterodisulfide => Coenzyme B + Coenzyme M. Coenzyme M 7-mercaptoheptanoylthreonine-phosphate heterodisulfide + Dihydromethanophenazine <=> Coenzyme B + Coenzyme M + Methanophenazine (R04540, EC 1.8.98.1). Catalysed by heterodisulfide reductase subunit D: NCTC12078_02590.
Acetate => Acetyl-CoA. ATP + Acetate + CoA <=> AMP + Diphosphate + Acetyl-CoA (R00235, EC 6.2.1.1). Catalysed by acetyl-CoA synthetase: acsA_1 (NCTC12078_00436).
10-Formyltetrahydrofolate => 5,10-Methenyltetrahydrofolate. 5,10-Methenyltetrahydrofolate + H2O <=> 10-Formyltetrahydrofolate + H+ (R01655, EC 3.5.4.9). Catalysed by methylenetetrahydrofolate dehydrogenase (NADP+) / methenyltetrahydrofolate cyclohydrolase: folD (NCTC12078_02578).
5,10-Methenyltetrahydrofolate => 5,10-Methylenetetrahydrofolate. 5,10-Methylenetetrahydrofolate + NADP+ <=> 5,10-Methenyltetrahydrofolate + NADPH (R01220, EC 1.5.1.5). Catalysed by methylenetetrahydrofolate dehydrogenase (NADP+) / methenyltetrahydrofolate cyclohydrolase: folD.
5,10-Methylenetetrahydrofolate => 5-Methyltetrahydrofolate. 5-Methyltetrahydrofolate + NAD+ <=> 5,10-Methylenetetrahydrofolate + NADH + H+ (R07168, EC 1.5.1.54). Catalysed by methylenetetrahydrofolate reductase (NADH): metF (NCTC12078_01613).
(S)-Malate <=> Pyruvate + CO2. (S)-Malate + NADP+ <=> Pyruvate + CO2 + NADPH + H+ (R00216, EC 1.1.1.40). Catalysed by malate dehydrogenase (oxaloacetate-decarboxylating)(NADP+): maeB (NCTC12078_01411).
L-Serine => O-Acetyl-L-serine. L-Serine + Acetyl-CoA <=> O-Acetyl-L-serine + CoA (R00586, EC 2.3.1.30). Catalysed by serine O-acetyltransferase: cysE (NCTC12078_02632).
D-Ribose 5-phosphate <=> 5-Phospho-alpha-D-ribose 1-diphosphate. ATP + D-Ribose 5-phosphate <=> AMP + 5-Phospho-alpha-D-ribose 1-diphosphate (R01049, EC 2.7.6.1). Catalysed by ribose-phosphate pyrophosphokinase: prs (NCTC12078_02428).
(Z)-But-2-ene-1,2,3-tricarboxylate <=> (2S,3R)-3-Hydroxybutane-1,2,3-tricarboxylate. (2S,3R)-3-Hydroxybutane-1,2,3-tricarboxylate <=> (Z)-But-2-ene-1,2,3-tricarboxylate + H2O (R04425, EC 4.2.1.99). Catalysed by aconitate hydratase 2 / 2-methylisocitrate dehydratase: acnB; aconitate hydratase A / 2-methylisocitrate dehydratase: acn.
Pyruvate => Acetyl-CoA. Pyruvate + CoA + NAD+ <=> Acetyl-CoA + CO2 + NADH + H+ (R00209, EC 1.2.1.104). Catalysed by pyruvate dehydrogenase E1 component subunit alpha: acoA (NCTC12078_00765); pyruvate dehydrogenase E1 component subunit beta: bfmBAB_2 (NCTC12078_01389); dihydrolipoyl dehydrogenase: NCTC12078_00224, pdhD, NCTC12078_02998; pyruvate dehydrogenase E2 component (dihydrolipoyllysine-residue acetyltransferase): pdhC_1 (NCTC12078_00764).
(S)-3-Hydroxybutanoyl-CoA <=> Acetoacetyl-CoA. (S)-3-Hydroxybutanoyl-CoA + NADP+ <=> Acetoacetyl-CoA + NADPH + H+ (R01976, EC 1.1.1.157). Catalysed by 3-hydroxybutyryl-CoA dehydrogenase: fadB2 (NCTC12078_01142), paaH (NCTC12078_02919).
2-Oxoglutarate => Succinyl-CoA. 2-Oxoglutarate + CoA + NAD+ <=> Succinyl-CoA + CO2 + NADH + H+ (R08549, EC 1.2.1.105). Catalysed by 2-oxoglutarate dehydrogenase E1 component: sucA; dihydrolipoyl dehydrogenase: NCTC12078_00224, pdhD, NCTC12078_02998; 2-oxoglutarate dehydrogenase E2 component (dihydrolipoamide succinyltransferase): sucB, pdhC_2.
alpha-D-Glucose 6-phosphate <=> beta-D-Fructose 6-phosphate (R02740, EC 5.3.1.9). Catalysed by glucose-6-phosphate isomerase: pgi.
L-Serine => Ammonia + Pyruvate. L-Serine <=> Pyruvate + Ammonia (R00220, EC 4.3.1.17). Catalysed by L-serine dehydratase: tdcG (NCTC12078_03483).
Links beta-D-Glucose and D-Glucono-1,5-lactone. beta-D-Glucose + NAD+ <=> D-Glucono-1,5-lactone + NADH + H+ (R01520, EC 1.1.1.47). Catalysed by glucose 1-dehydrogenase: NCTC12078_03201.
D-Glucono-1,5-lactone => D-Gluconic acid. D-Glucono-1,5-lactone + H2O <=> D-Gluconic acid (R01519, EC 3.1.1.17). Catalysed by gluconolactonase: gnl (NCTC12078_00943).
Links beta-D-Glucose and D-Glucono-1,5-lactone. beta-D-Glucose + NADP+ <=> D-Glucono-1,5-lactone + NADPH + H+ (R01521, EC 1.1.1.47). Catalysed by glucose 1-dehydrogenase: NCTC12078_03201.

Modules complete in this genome
Citrate cycle, first carbon oxidation, oxaloacetate => 2-oxoglutarate (M00010)
Citrate cycle, second carbon oxidation, 2-oxoglutarate => oxaloacetate (M00011)
Glycolysis, core module involving three-carbon compounds (M00002)
PRPP biosynthesis, ribose-5P => PRPP (M00005)
Glycolysis (Embden-Meyerhof pathway), glucose => pyruvate (M00001)
Pentose phosphate pathway, non-oxidative phase, fructose-6P => ribose-5P (M00007)
Citrate cycle (TCA cycle, Krebs cycle) (M00009)
Glycine cleavage system (M00621)
CAM (Crassulacean acid metabolism), dark (M00168)
Pyruvate oxidation, pyruvate => acetyl-CoA (M00307)
